HOT1A3_2OrMore_nogap_model_SEED_model (wosnat/HOT1A3-model): D-Glutamine and D-glutamate metabolism
Organism: an organism or community that the file does not name
3 reactions and 3 genes.
The model file names no subsystems; reactions are grouped by the subsystem or pathway that their identifiers have in BiGG, VMH, KEGG or MetaCyc, so a group may be only a fragment of its pathway.

1. UDP-N-acetylmuramate:L-alanine ligase (ADP-forming) (rxn02286_c0), EC 6.3.2.8
   ATP + L-Alanine + UDP-MurNAc => ADP + Phosphate + H+ + UDP-N-acetylmuramoyl-L-alanine  (cytosol_0)
   Genes: ACZ81_RS14760

2. UDP-N-acetylmuramoyl-L-alanine:D-glutamate ligase(ADP-forming) (rxn02008_c0), EC 6.3.2.9
   ATP + D-Glutamate + UDP-N-acetylmuramoyl-L-alanine => ADP + Phosphate + H+ + UDP-N-acetylmuramoyl-L-alanyl-D-glutamate  (cytosol_0)
   Genes: ACZ81_RS14775

3. D-Glutamine amidohydrolase (rxn01153_c0), EC 3.5.1.2, 3.5.1.35, 3.5.1.38
   H2O + D-Glutamine <=> NH3 + D-Glutamate  (cytosol_0)
   Genes: ACZ81_RS13670